AGORA2 Bacillus cereus BAG4O 1: Citric acid cycle
Organism: Bacillus cereus BAG4O 1
25 reactions and 29 genes.

1. aconitase (half-reaction A, Citrate hydro-lyase) (ACONTa), EC 4.2.1.3
   Citrate <=> cis-Aconitate + H2O  (cytosol)
   Genes: IE7_RS17615 and (IE7_RS17615 or WP_000238581.1)
   MetaNetX MNXR443

2. aconitase (half-reaction B, Isocitrate hydro-lyase) (ACONTb), EC 4.2.1.3
   cis-Aconitate + H2O <=> Isocitrate  (cytosol)
   Genes: (WP_000238581.1 or IE7_RS17615) and IE7_RS17615
   MetaNetX MNXR30609

3. isocitrate dehydrogenase NAD irreversible (ICDHxi)
   Isocitrate + NAD+ => 2-Oxoglutarate + CO2 + NADH  (cytosol)

4. 2-oxoglutarate synthase (rev) (OOR2r), EC 1.2.7.3
   CO2 + Reduced ferredoxin + Succinyl-CoA <=> 2-Oxoglutarate + CoA + Oxidized ferredoxin + H+  (cytosol)
   Genes: 1053185.3.3681_14.peg
   MetaNetX MNXR84838

5. 2-oxoglutarate dehydrogenase (r0163c), EC 1.2.4.2
   2-Oxoglutarate + H+ + Thiamine diphosphate => 3-Carboxy-1-hydroxypropyl-ThPP + CO2  (cytosol)
   Genes: 1053185.3.1113_12.peg or 1053185.3.1114_11.peg
   MetaNetX MNXR70375

6. 3-Carboxy-1-hydroxypropyl-ThPP:lipoamide (3CARLPDH), EC 1.2.4.2
   3-Carboxy-1-hydroxypropyl-ThPP + lipoamide <=> S-Succinyldihydrolipoamide + Thiamine diphosphate  (cytosol)
   Genes: 1053185.3.1113_12.peg or 1053185.3.1114_11.peg
   MetaNetX MNXR79613

7. Isocitrate Dehydrogenase (NADP) (ICDHy), EC 1.1.1.42
   Isocitrate + NADP+ => 2-Oxoglutarate + CO2 + NADPH  (cytosol)
   Genes: 1053185.3.4485_7.peg

8. Isocitrate lyase (ICL), EC 4.1.3.1
   Isocitrate => glyoxylate + Succinate  (cytosol)
   Genes: 1053185.3.985_41.peg
   MetaNetX MNXR31733

9. succinate dehydrogenase (SUCD1i)
   FAD + Succinate => FADH2 + Fumarate  (cytosol)
   Genes: (IE7_RS22045 or WP_001053553.1) and IE7_RS22035 and (WP_000676750.1 or IE7_RS22040)

10. fumarate reductase (FRD7), EC 1.3.99.1
   Fumarate + Ubiquinol-8 => Ubiquinone-8 + Succinate  (cytosol)

11. succinate dehydrogenase (irreversible) (SUCDi), EC 1.3.5.2
   Ubiquinone-8 + Succinate => Fumarate + Ubiquinol-8  (cytosol)
   Genes: 1053185.3.4405_28.peg or 1053185.3.4406_27.peg or 1053185.3.4407_32.peg
   MetaNetX MNXR69008

12. Fumarase (FUM), EC 4.2.1.2
   Fumarate + H2O <=> L-malate  (cytosol)
   Genes: 1053185.3.1559_36.peg or 1053185.3.329_34.peg
   Rhea 12463; KEGG R01082; MetaNetX MNXR99705

13. (S)-Malate:FAD oxidoreductase, irreversible (MALFADOi)
   FAD + L-malate => FADH2 + Oxaloacetate  (cytosol)
   Genes: WP_000069138.1 or IE7_RS14125

14. Malate Dehydrogenase (MDH), EC 1.1.1.299, 1.1.1.37
   L-malate + NAD+ <=> H+ + NADH + Oxaloacetate  (cytosol)
   Genes: 1053185.3.4484_38.peg
   Rhea 21435; KEGG R00342; MetaNetX MNXR101439

15. ITP oxaloacetate carboxy lyase adding ITP phosphoenolpyruvate forming, irreversible (OAACLi)
   ITP(3-) + Oxaloacetate => CO2 + IDP(3-) + Phosphoenolpyruvate  (cytosol)
   Genes: WP_000911752.1 or IE7_RS18845

16. Oxaloacetate synthase, reversible (OAASr), EC 2.3.3.1, 2.3.3.3, 4.1.3.7
   Citrate + CoA + H+ <=> Acetyl-CoA + H2O + Oxaloacetate  (cytosol)
   Genes: 1053185.3.4486.peg
   MetaNetX MNXR1298

17. phosphoenolpyruvate carboxykinase (PPCK), EC 4.1.1.49
   ATP + Oxaloacetate => ADP + CO2 + Phosphoenolpyruvate  (cytosol)
   Genes: IE7_RS23355

18. Malate dehydrogenase (ubiquinone 8 as acceptor) (MDH2), EC 1.1.5.4
   L-malate + Ubiquinone-8 => Oxaloacetate + Ubiquinol-8  (cytosol)
   Genes: 1053185.3.2814_40.peg
   MetaNetX MNXR69427

19. Malate dehydrogenase (menaquinone 8 as acceptor) (MDH3), EC 1.1.5.4
   L-malate + Menaquinone 8 => Menaquinol 8 + Oxaloacetate  (cytosol)
   Genes: 1053185.3.2814_40.peg
   MetaNetX MNXR26688

20. malic enzyme (NAD) (ME1), EC 1.1.1.38
   L-malate + NAD+ => CO2 + NADH + Pyruvate  (cytosol)
   Genes: IE7_RS08150 or WP_002098584.1
   MetaNetX MNXR3470

21. succinate dehydrogenase (irreversible) (menaquinone8) (SUCDimq)
   Menaquinone 8 + Succinate => Fumarate + Menaquinol 8  (cytosol)
   Genes: 1053185.3.4405_28.peg or 1053185.3.4406_27.peg or 1053185.3.4407_32.peg

22. succinyl-CoA synthetase (ADP-forming) (SUCOAS), EC 6.2.1.5
   ATP + CoA + Succinate <=> ADP + phosphate + Succinyl-CoA  (cytosol)
   Genes: 1053185.3.3741_20.peg or 1053185.3.3742_21.peg
   MetaNetX MNXR4958

23. succinyl-CoA:enzyme N6-(dihydrolipoyl)lysine S-succinyltransferase, irreversible (r0556ci)
   dihydrolipoamide + Succinyl-CoA => S-Succinyldihydrolipoamide + CoA  (cytosol)
   Genes: 1053185.3.1113_12.peg or 1053185.3.1114_11.peg

24. Citrate Lyase (CITL), EC 4.1.3.6
   Citrate => Acetate + Oxaloacetate  (cytosol)
   Rhea 10763; KEGG R00362; MetaNetX MNXR96731

25. succinate dehyrdogenase (SUCD4), EC 1.3.99.1
   FADH2 + Ubiquinone-8 <=> FAD + Ubiquinol-8  (cytosol)
   Genes: ((WP_000676750.1 or IE7_RS22040) and IE7_RS22035) or (IE7_RS22045 or WP_001053553.1)
   MetaNetX MNXR84240